One subsystem of Path2Models BMID000000141468, a genome-scale metabolic model of Caenorhabditis elegans: 10 reactions and 7 genes.
The model assigns no subsystems; reactions are grouped by the KEGG pathway of their KEGG reaction, so a group may be only a fragment of its pathway. Arrows are two-way because the pipeline did not curate directions.

reaction | equation | compartment | EC | gene rule | PMID
Nicotinate D-ribonucleotide phosphohydrolase | nicotinate beta-D-ribonucleotide + H2O <-> beta-D-ribosylnicotinate + phosphate | intracellular | 3.1.3.5 | CELE_Y10G11A_1 or CELE_Y71H10B_1 | -
Nicotinate D-ribonucleoside:orthophosphate ribosyltransferase | H(+) + nicotinate + alpha-D-ribose 1-phosphate(2-) <-> beta-D-ribosylnicotinate + phosphate | intracellular | 2.4.2.1 | CELE_K02D7_1 | -
ATP:nicotinamide-nucleotide adenylyltransferase | H(+) + nicotinate beta-D-ribonucleotide + ATP <-> diphosphate(3-) + deamido-NAD(2-) | intracellular | 2.7.7.1, 2.7.7.18 | CELE_F26H9_4 or CELE_W06B3_1 | -
Deamido-NAD+:L-glutamine amido-ligase (AMP-forming) | H2O + ATP + deamido-NAD(2-) + L-glutamine zwitterion <-> H(+) + diphosphate(3-) + AMP + NAD(+) + L-glutamate | intracellular | 6.3.1.5, 6.3.5.1 | CELE_C24F3_4 | -
ATP:nicotinamide-nucleotide adenylyltransferase | H(+) + ATP + beta-nicotinamide D-ribonucleotide <-> diphosphate(3-) + NAD(+) | intracellular | 2.7.7.1, 2.7.7.18 | CELE_F26H9_4 or CELE_W06B3_1 | -
NADPH:NAD+ oxidoreductase | NADPH + NAD(+) <-> NADH(2-) + NADP(+) | intracellular | 1.6.1.1, 1.6.1.2 | CELE_C15H9_1 | -
ATP:NAD+ 2'-phosphotransferase | H(+) + NADP(+) + ADP <-> ATP + NAD(+) | intracellular | 2.7.1.23 | CELE_C15H9_1 | -
deamido-NAD+:ammonia ligase (AMP-forming) | H(+) + diphosphate(3-) + AMP + NAD(+) <-> NH4(+) + ATP + deamido-NAD(2-) | intracellular | 6.3.1.5, 6.3.5.1 | CELE_C24F3_4 | -
Nicotinamide ribonucleotide phosphohydrolase | H2O + beta-nicotinamide D-ribonucleotide <-> beta-nicotinamide D-riboside + phosphate | intracellular | 3.1.3.5 | CELE_Y10G11A_1 or CELE_Y71H10B_1 | -
N-Ribosylnicotinamide:orthophosphate ribosyltransferase | H(+) + nicotinamide + alpha-D-ribose 1-phosphate(2-) <-> beta-nicotinamide D-riboside + phosphate | intracellular | 2.4.2.1 | CELE_K02D7_1 | -

Subsystem: Nicotinate and nicotinamide metabolism